One subsystem of Salmonella_enterica_subsp._enterica_serovar_Typhimurium_str._LT2_SEED_model (yw595/SEED), a genome-scale metabolic model of Salmonella enterica subsp. enterica serovar Typhimurium str. LT2: 6 reactions and 5 genes.
The model file names no subsystems; reactions are grouped by the subsystem or pathway that their identifiers have in BiGG, VMH, KEGG or MetaCyc, so a group may be only a fragment of its pathway.

1. D-galactarate hydro-lyase, EC 4.2.1.42
   D-Mucic acid → H2O + 5-Dehydro-4-deoxy-D-glucarate  (cytosol)
   Genes: peg.3449

2. 5-Dehydro-4-deoxy-D-glucarate tartronate-semialdehyde-lyase, EC 4.1.2.20
   5-Dehydro-4-deoxy-D-glucarate ⇌ Pyruvate + Tartronate semialdehyde  (cytosol)
   Genes: peg.3448

3. rxn02346, EC 4.1.2.20
   Pyruvate + Tartronate semialdehyde ⇌ 2-Dehydro-3-deoxy-D-glucarate  (cytosol)
   Genes: peg.3448

4. D-glucarate hydro-lyase, EC 4.2.1.40
   D-Glucarate → H2O + 2-Dehydro-3-deoxy-D-glucarate  (cytosol)
   Genes: peg.3132 and peg.3133

5. D-Glucarate hydro-lyase, EC 4.2.1.40
   D-Glucarate → H2O + 5-Dehydro-4-deoxy-D-glucarate  (cytosol)
   Genes: peg.3132 and peg.3133

6. L-ascorbate 6-phosphate lactonase, EC 3.1.1.-
   H2O + L-Ascorbate 6-phosphate → 3-keto-L-gulonate-6-phosphate  (cytosol)
   Genes: peg.4607

Genes: peg.3449, peg.3132, peg.3133, peg.3448, peg.4607

Subsystem: Ascorbate and aldarate metabolism